Path2Models BMID000000140493: Taurine and hypotaurine metabolism
Organism: Methanocaldococcus jannaschii (strain ATCC 43067 / DSM 2661 / JAL-1 / JCM 10045 / NBRC 100440)
1 reaction and 2 genes.
The model assigns no subsystems; reactions are grouped by the KEGG pathway of their KEGG reaction, so a group may be only a fragment of its pathway. Arrows are two-way because the pipeline did not curate directions.

1. L-glutamate:NAD+ oxidoreductase (deaminating), EC 1.4.1.2, 1.4.1.3, 1.4.1.4
   H2O + NAD(+) + L-glutamate ⇌ H(+) + NADH(2-) + NH4(+) + 2-oxoglutarate  (intracellular)
   Genes: MJ_RS00005 or mfnC

Genes: MJ_RS00005, mfnC